# Phosphotransferase system (PTS) - Klebsiella pneumoniae subsp. pneumoniae HS11286
KEGG pathway kpm02060
Organism: Klebsiella pneumoniae subsp. pneumoniae HS11286 (Prokaryotes > Bacteria > Enterobacteria > Klebsiella)
Genes are placed on KEGG's reference pathway by orthology. The organism may not use every step.
Class: Environmental Information Processing > Membrane transport

## Interactions and regulation (reference wiring, genes placed by orthology)
- Key: -> activation, -| inhibition, => induced expression, =| repressed expression, --- binding, -+- dissociation, ..> indirect effect, -/- lost interaction, ... state change.
- KPHS_38310 [ptsI] -> KPHS_38300 [ptsH]/KPHS_46830 [ptsH] (phosphorylation)
- KPHS_38300 [ptsH]/KPHS_46830 [ptsH] -> the complex of KPHS_38320 [crr] + KPHS_19780 [ptsG]; KPHS_15330 [nagE]; the complex of KPHS_24160 [malX] + KPHS_38320 [crr]; KPHS_13250 [scrA]; KPHS_36410 [bglF]; the complex of KPHS_41240 [ascF] + KPHS_38320 [crr]; the complex of KPHS_04990 [treB] + KPHS_38320 [crr]; the complex of KPHS_52130 [murP] + KPHS_38320 [crr]; the complex of KPHS_04970 [celB] group (KPHS_04970 [celB], KPHS_06750 [celB], KPHS_21310 [celB], KPHS_27870 [celB], KPHS_41460 [celB], KPHS_41490 [celB], KPHS_43150 [celB], KPHS_52250 [celB]) + KPHS_02050 [celA] group (KPHS_02050 [celA], KPHS_04950 [celA], KPHS_21280 [celA], KPHS_27810 [celA], KPHS_41480 [celA], KPHS_52240 [celA]) + KPHS_02040 [celC] group (KPHS_02040 [celC], KPHS_21320 [celC], KPHS_27800 [celC], KPHS_41500 [celC], KPHS_52260 [celC]); KPHS_26190 [cmtB]/KPHS_51020 [mtlA]; the complex of KPHS_33490 [manZ] + KPHS_33480 [manY] + KPHS_13840 [manXa]/KPHS_33470 [manX]; the complex of KPHS_02370 [sorM] + KPHS_02380 [sorA] + KPHS_02390 [sorB] + KPHS_02400 [sorF]; the complex of KPHS_41090 [srlE] + KPHS_41100 [srlB] + KPHS_41080 [srlA]; the complex of KPHS_46860 [gatB] + KPHS_09880 [gatC]/KPHS_46870 [gatC] + KPHS_46850 [gatA]; the complex of KPHS_00460 [ulaA] group (KPHS_00460 [ulaA], KPHS_04330 [ulaA], KPHS_10890 [ulaA], KPHS_26920 [ulaA]) + KPHS_00490 [ulaC] group (KPHS_00490 [ulaC], KPHS_04350 [ulaC], KPHS_10910 [ulaC], KPHS_26940 [ulaC]) + KPHS_00450 [ulaB] group (KPHS_00450 [ulaB], KPHS_04340 [ulaB], KPHS_10900 [ulaB], KPHS_26930 [ulaB]); the complex of KPHS_06590 [gfrD]/KPHS_13810 [gfrD] + KPHS_06580 [gfrC]/KPHS_13820 [gfrC] + KPHS_06570 [gfrB]/KPHS_13830 [gfrB] + KPHS_06560 [gfrA] (phosphorylation)
- The complex of KPHS_38320 [crr] + KPHS_19780 [ptsG] is linked to D-Glucose 6-phosphate (relation type not given)
- The complex of KPHS_33490 [manZ] + KPHS_33480 [manY] + KPHS_13840 [manXa]/KPHS_33470 [manX] is linked to D-Mannose 6-phosphate (relation type not given)
- KPHS_15330 [nagE] is linked to N-Acetyl-D-glucosamine 6-phosphate (relation type not given)
- The complex of KPHS_24160 [malX] + KPHS_38320 [crr] is linked to Maltose 6'-phosphate/D-Glucose 6-phosphate (relation type not given)
- The complex of KPHS_06590 [gfrD]/KPHS_13810 [gfrD] + KPHS_06580 [gfrC]/KPHS_13820 [gfrC] + KPHS_06570 [gfrB]/KPHS_13830 [gfrB] + KPHS_06560 [gfrA] is linked to Fructoselysine 6-phosphate/Glucoselysine-6-phosphate (relation type not given)
- The complex of KPHS_02370 [sorM] + KPHS_02380 [sorA] + KPHS_02390 [sorB] + KPHS_02400 [sorF] is linked to Sorbose 1-phosphate (relation type not given)
- KPHS_36410 [bglF] is linked to Arbutin 6-phosphate/Salicin 6-phosphate (relation type not given)
- KPHS_13250 [scrA] is linked to Sucrose 6-phosphate (relation type not given)
- The complex of KPHS_41240 [ascF] + KPHS_38320 [crr] is linked to Arbutin 6-phosphate/Salicin 6-phosphate/6-Phospho-beta-D-glucosyl-(1,4)-D-glucose (relation type not given)
- The complex of KPHS_52130 [murP] + KPHS_38320 [crr] is linked to N-Acetylmuramic acid 6-phosphate (relation type not given)
- The complex of KPHS_04990 [treB] + KPHS_38320 [crr] is linked to alpha,alpha'-Trehalose 6-phosphate (relation type not given)
- The complex of KPHS_46860 [gatB] + KPHS_09880 [gatC]/KPHS_46870 [gatC] + KPHS_46850 [gatA] is linked to Galactitol 1-phosphate (relation type not given)
- The complex of KPHS_41090 [srlE] + KPHS_41100 [srlB] + KPHS_41080 [srlA] is linked to Sorbitol 6-phosphate (relation type not given)
- KPHS_26190 [cmtB]/KPHS_51020 [mtlA] is linked to D-Mannitol 1-phosphate (relation type not given)
- The complex of KPHS_00460 [ulaA] group + KPHS_00490 [ulaC] group + KPHS_00450 [ulaB] group is linked to L-Ascorbate 6-phosphate (relation type not given)
- The complex of KPHS_04970 [celB] group + KPHS_02050 [celA] group + KPHS_02040 [celC] group is linked to N,N'-Diacetylchitobiose 6'-phosphate/6-Phospho-beta-D-glucosyl-(1,4)-D-glucose (relation type not given)
- KPHS_38310 [ptsI] -> KPHS_36650 [fruB]/KPHS_38300 [ptsH]/KPHS_46830 [ptsH] (phosphorylation)
- KPHS_36650 [fruB]/KPHS_38300 [ptsH]/KPHS_46830 [ptsH] -> KPHS_26880 [fruA] group (KPHS_26880 [fruA], KPHS_36630 [fruA], KPHS_46820 [fruA], KPHS_26900 [fruB]) (phosphorylation)
- D-Glucose is linked to the complex of KPHS_38320 [crr] + KPHS_19780 [ptsG] (relation type not given)
- D-Mannose is linked to the complex of KPHS_33490 [manZ] + KPHS_33480 [manY] + KPHS_13840 [manXa]/KPHS_33470 [manX] (relation type not given)
- KPHS_36640 [fruK] is linked to beta-D-Fructose 1,6-bisphosphate (relation type not given)
- N-Acetyl-D-glucosamine is linked to KPHS_15330 [nagE] (relation type not given)
- Maltose/D-Glucose is linked to the complex of KPHS_24160 [malX] + KPHS_38320 [crr] (relation type not given)
- Sorbose is linked to the complex of KPHS_02370 [sorM] + KPHS_02380 [sorA] + KPHS_02390 [sorB] + KPHS_02400 [sorF] (relation type not given)
- Fructoselysine/Glucoselysine is linked to the complex of KPHS_06590 [gfrD]/KPHS_13810 [gfrD] + KPHS_06580 [gfrC]/KPHS_13820 [gfrC] + KPHS_06570 [gfrB]/KPHS_13830 [gfrB] + KPHS_06560 [gfrA] (relation type not given)
- KPHS_43010 [ptsP] -> KPHS_47550 [ptsO] (phosphorylation)
- KPHS_47550 [ptsO] -> KPHS_47530 [ptsN] (phosphorylation)
- Sucrose is linked to KPHS_13250 [scrA] (relation type not given)
- Arbutin/Salicin is linked to KPHS_36410 [bglF] (relation type not given)
- Arbutin/Salicin/Cellobiose is linked to the complex of KPHS_41240 [ascF] + KPHS_38320 [crr] (relation type not given)
- Nitrogen is linked to KPHS_47530 [ptsN] (relation type not given)
- alpha,alpha-Trehalose is linked to the complex of KPHS_04990 [treB] + KPHS_38320 [crr] (relation type not given)
- N-Acetylmuramate is linked to the complex of KPHS_52130 [murP] + KPHS_38320 [crr] (relation type not given)
- D-Sorbitol is linked to the complex of KPHS_41090 [srlE] + KPHS_41100 [srlB] + KPHS_41080 [srlA] (relation type not given)
- Galactitol is linked to the complex of KPHS_46860 [gatB] + KPHS_09880 [gatC]/KPHS_46870 [gatC] + KPHS_46850 [gatA] (relation type not given)
- Mannitol is linked to KPHS_26190 [cmtB]/KPHS_51020 [mtlA] (relation type not given)
- Ascorbate is linked to the complex of KPHS_00460 [ulaA] group + KPHS_00490 [ulaC] group + KPHS_00450 [ulaB] group (relation type not given)
- Cellobiose/Chitobiose is linked to the complex of KPHS_04970 [celB] group + KPHS_02050 [celA] group + KPHS_02040 [celC] group (relation type not given)

## Genes
- KPHS_38310: PEP-protein PTS family enzyme I [K08483; EC 2.7.3.9]
- KPHS_38300: phosphocarrier protein ptsH [K02784]
- KPHS_46830: PTS family enzyme IIA/FPr [K02784]
- KPHS_38320: glucose-specific PTS system component [K02777; EC 2.7.1.-]
- KPHS_19780: glucose-specific PTS system IIBC components [K02779; EC 2.7.1.199]
- KPHS_15330: N-acetyl glucosamine specific PTS system components IIABC [K02804; EC 2.7.1.193]
- KPHS_24160: PTS system maltose and glucose-specific transporter subunit IICB [K02791; EC 2.7.1.199, 2.7.1.208]
- KPHS_13250: sucrose-specific enzyme II [K02810; EC 2.7.1.211]
- KPHS_36410: PTS system transporter [K02757; EC 2.7.1.-]
- KPHS_41240: cellobiose/arbutin/salicin-specific PTS system components IIBC [K02753; EC 2.7.1.-]
- KPHS_26230: PTS family enzyme IIC/enzyme IIB [K02750; EC 2.7.1.208, 2.7.1.-]
- KPHS_51820: PTS system phosphotransferase [K02750; EC 2.7.1.208, 2.7.1.-]
- KPHS_52590: PTS system alpha-glucoside-specific EIICB component [K02750; EC 2.7.1.208, 2.7.1.-]
- KPHS_04990: trehalose(maltose)-specific PTS system components IIBC [K02819; EC 2.7.1.201]
- KPHS_52130: N-acetylmuramic acid phosphotransfer permease [K11192; EC 2.7.1.192]
- KPHS_26190: phosphoenolpyruvate-dependent PTS family enzyme IIA component [K02798; EC 2.7.1.197]
- KPHS_51020: PTS family enzyme IICB/enzyme IIA [K02800; EC 2.7.1.197]
- KPHS_02040: putative PEP-dependent phosphotransferase enzyme III [K02759; EC 2.7.1.196, 2.7.1.205]
- KPHS_21320: PTS system N,N'-diacetylchitobiose-specific transporter subunit IIA [K02759; EC 2.7.1.196, 2.7.1.205]
- KPHS_27800: putative lactose/cellobiose-specific PTS family enzyme IIA component [K02759; EC 2.7.1.196, 2.7.1.205]
- KPHS_41500: PEP-dependent phosphotransferase enzyme III [K02759; EC 2.7.1.196, 2.7.1.205]
- KPHS_52260: putative phosphotransferase system PTS, lactose/cellobiose-specific IIA subunit [K02759; EC 2.7.1.196, 2.7.1.205]
- KPHS_02050: PTS system lactose/cellobiose specific transporter subunit IIB [K02760; EC 2.7.1.196, 2.7.1.205]
- KPHS_04950: putative phosphotransferase protein [K02760; EC 2.7.1.196, 2.7.1.205]
- KPHS_21280: PTS system, N,N'-diacetylchitobiose-specific IIB component [K02760; EC 2.7.1.196, 2.7.1.205]
- KPHS_27810: lactose/cellobiose-specific PTS family enzyme IIB component [K02760; EC 2.7.1.196, 2.7.1.205]
- KPHS_41480: PTS system lactose/cellobiose specific transporter subunit IIB [K02760; EC 2.7.1.196, 2.7.1.205]
- KPHS_52240: putative phosphotransferase system, lactose/cellobiose-specific IIB subunit [K02760; EC 2.7.1.196, 2.7.1.205]
- KPHS_04970: putative phosphotransferase protein [K02761]
- KPHS_06750: chitibiose transporter ChbC [K02761]
- KPHS_21310: PEP-dependent phosphotransferase enzyme II [K02761]
- KPHS_27870: cellobiose-specific PTS family enzyme IIC component [K02761]
- KPHS_41460: PEP-dependent phosphotransferase enzyme II [K02761]
- KPHS_41490: putative phosphotransferase protein [K02761]
- KPHS_43150: putative phosphotransferase system, EIIC [K02761]
- KPHS_52250: putative phosphotransferase system, EIIC [K02761]
- KPHS_13840: putative transport protein, PTS system [K02793; EC 2.7.1.191]
- KPHS_33470: PTS enzyme IIAB, mannose-specific [K02794; EC 2.7.1.191]
- KPHS_33480: PTS enzyme IIC, mannose-specific [K02795]
- KPHS_33490: mannose-specific PTS system protein IID [K02796]
- KPHS_06560: putative PTS permease [K19506; EC 2.7.1.-]
- KPHS_06570: putative PTS permease [K19507; EC 2.7.1.-]
- KPHS_13830: putative transport protein, PTS system [K19507; EC 2.7.1.-]
- KPHS_06580: putative PTS permease [K19508]
- KPHS_13820: putative inner membrane protein [K19508]
- KPHS_06590: PTS system mannose/fructose/sorbose transporter subunit IID [K19509]
- KPHS_13810: putative transport protein, PTS system [K19509]
- KPHS_02400: sorbose-specific phosphotransferase enzyme IIA component [K02812; EC 2.7.1.206]
- KPHS_02390: PTS enzyme IIAB, mannose-specific [K02813; EC 2.7.1.206]
- KPHS_02380: sorbose permease IIC component [K02814]
- KPHS_02370: sorbose permease IID component [K02815]
- KPHS_41100: glucitol/sorbitol-specific PTS system component IIA [K02781; EC 2.7.1.198]
- KPHS_41090: PTS family glucitol/sorbitol porter, IIB component [K02782; EC 2.7.1.198]
- KPHS_41080: PTS family enzyme IIC, glucitol/sorbitol-specific [K02783]
- KPHS_46850: galactitol-specific PTS system component IIA [K02773; EC 2.7.1.200]
- KPHS_46860: galactitol-specific PTS system component IIB [K02774; EC 2.7.1.200]
- KPHS_09880: hypothetical protein [K02775]
- KPHS_46870: PTS system galactitol-specific transporter subunit IIC [K02775]
- KPHS_00490: PTS family protein IIA component [K02821; EC 2.7.1.194]
- KPHS_04350: L-ascorbate-specific enzyme IIA component of PTS [K02821; EC 2.7.1.194]
- KPHS_10910: putative phosphoenolpyruvate-dependent sugar PTS family enzyme IIA component [K02821; EC 2.7.1.194]
- KPHS_26940: PTS system protein [K02821; EC 2.7.1.194]
- KPHS_00450: PTS family protein II component [K02822; EC 2.7.1.194]
- KPHS_04340: L-ascorbate-specific enzyme IIB component of PTS [K02822; EC 2.7.1.194]
- KPHS_10900: putative phosphotransferase system, lactose/cellobiose-specific IIB subunit [K02822; EC 2.7.1.194]
- KPHS_26930: PTS family protein II component [K02822; EC 2.7.1.194]
- KPHS_00460: putative sugar phosphotransferase component IIC [K03475]
- KPHS_04330: PTS system ascorbate-specific transporter subunit IIC [K03475]
- KPHS_10890: putative sugar-specific permease [K03475]
- KPHS_26920: PTS system ascorbate-specific transporter subunit IIC [K03475]
- KPHS_36650: bifunctional fructose-specific PTS IIA/HPr protein [K11183; EC 2.7.1.202]
- KPHS_26880: putative phosphotransferase system, EIIC [K02770; EC 2.7.1.202]
- KPHS_36630: fructose-specific PTS family enzyme IIB'BC component [K02770; EC 2.7.1.202]
- KPHS_46820: PTS family enzyme IIB'BC, fructose-specific [K02770; EC 2.7.1.202]
- KPHS_26900: PTS family enzyme IIA/enzyme IIBC [K02768; EC 2.7.1.202]
- KPHS_36640: 1-phosphofructokinase [K00882; EC 2.7.1.56]
- KPHS_43010: fused phosphoenolpyruvate-protein phosphotransferase PtsP/GAF domain-containing protein [K08484; EC 2.7.3.9]
- KPHS_47550: phosphohistidinoprotein-hexose phosphotransferase component of N-regulated PTS system (Npr) [K08485]
- KPHS_47530: sugar-specific enzyme IIA component of PTS [K02806; EC 2.7.1.-]
